699035.5 (emmamglass/PATHGENN): Sulfur metabolism
Organism: Clostridioides difficile M120
4 reactions and 7 genes.
The model file names no subsystems; reactions are grouped by the subsystem or pathway that their identifiers have in BiGG, VMH, KEGG or MetaCyc, so a group may be only a fragment of its pathway.
Identifiers like pam:PANA_1376 are KEGG genes, often of other species, which seem to stand in for this genome's matching genes.

1. alkanesulfonate, reduced-FMN:oxygen oxidoreductase, EC 1.14.14.5
   Alkanesulfonate + O2 + FMNH2 ⇌ H2O + FMN + Sulfite + RCHO  (cytosol)
   Genes: pam:PANA_1376 or snl:BJD96_01550

2. thiosulfate:cyanide sulfurtranserase, EC 2.8.1.1
   HCN + H2S2O3 ⇌ Thiocyanate + H+ + Sulfite  (cytosol)
   Genes: cdf:CD630_15350

3. dimethyl sulfide:menaquinone oxidoreductase, EC 1.8.5.3
   Methyl sulfide + H2O + mql7 ⇌ DMSO + Menaquinol  (cytosol)
   Genes: vfi:VF_A0081 or dal:Dalk_4207

4. 3'-Phospho-5'-Adenylyl Sulfate 3'-Phosphohydrolase, EC 3.1.3.7
   H2O + 3-phosphoadenylylsulfate → Phosphate + APS  (cytosol)
   Genes: cdc:CD196_1175 or oho:Oweho_1258